# Mismatch repair - Gemella sp. ND 6198
KEGG pathway geq03430
Organism: Gemella sp. ND 6198 (Prokaryotes > Bacteria > Bacilli > Gemella)
The steps and any description are KEGG's general ones. This genome's genes are matched to them by orthology.
Only part of this genome's gene assignments is listed here.
Class: Genetic Information Processing > Replication and repair

Genes
- ligA (CG018_06800): DNA ligase (NAD+) [K01972; EC 6.5.1.2]
- dnaN (CG018_02490): DNA polymerase III subunit beta [K02338; EC 2.7.7.7]
- mutS (CG018_05590): DNA mismatch repair protein MutS [K03555]
- xseA (CG018_07300): exodeoxyribonuclease VII large subunit [K03601; EC 3.1.11.6]
- xseB (CG018_07295): exodeoxyribonuclease VII small subunit [K03602; EC 3.1.11.6]
- CG018_06805: ATP-dependent helicase [K03657; EC 5.6.2.4]
- polC (CG018_01595): DNA polymerase III subunit alpha, Gram-positive type [K03763; EC 2.7.7.7]
- recJ (CG018_06790): single-stranded-DNA-specific exonuclease [K07462; EC 3.1.-.-]
